Pterin metabolism|Methanopterin biosynthesis2|tRNA modification Archaea Henri|Folate Biosynthesis|Queuosine-Archaeosine Biosynthesis|Folate Biosynthesis (Phoenix Copy)|Zinc regulated enzymes|Pterin metabolism 3 in an organism or community that the file does not name
Subsystem of MEint4252Balanced (celawson87/reverseEcology), a genome-scale metabolic model of an organism or community that the file does not name. It holds 5 reactions and 1 gene.

1. GTP 7,8-8,9-dihydrolase, EC 3.5.4.16
   H2O + GTP → Formamidopyrimidine nucleoside triphosphate  (cytoplasm)
   Genes: kb|g.236121.CDS.325

2. Formamidopyrimidine nucleoside triphosphate 7,8-8,9-dihydrolase, EC 3.5.4.16
   H2O + Formamidopyrimidine nucleoside triphosphate ⇌ H+ + 2,5-Diaminopyrimidine nucleoside triphosphate + Formate  (cytoplasm)
   Genes: kb|g.236121.CDS.325

3. GTP 7,8-8,9-dihydrolase, EC 3.5.4.16, 6.-.-.-
   2,5-Diaminopyrimidine nucleoside triphosphate ⇌ 2,5-Diamino-6-(5'-triphosphoryl-3',4'-trihydroxy-2'-oxopentyl)- amino-4-oxopyrimidine  (cytoplasm)
   Genes: kb|g.236121.CDS.325

4. GTP 7,8-8,9-dihydrolase, EC 3.5.4.16
   H2O + GTP → H+ + Formate + 7,8-Dihydroneopterin 3'-triphosphate  (cytoplasm)
   Genes: kb|g.236121.CDS.325

5. 2-Amino-4-hydroxy-6-(erythro-1,2,3-trihydroxypropyl), EC 3.5.4.16
   H2O + 7,8-Dihydroneopterin 3'-triphosphate → 2,5-Diamino-6-(5'-triphosphoryl-3',4'-trihydroxy-2'-oxopentyl)- amino-4-oxopyrimidine  (cytoplasm)
   Genes: kb|g.236121.CDS.325